Reactions with no subsystem in [Clostridium] sp. 28 17 & CAG:470 (metagenomic species pangenome msp_0856) (part 2 of 2)
Subsystem of Gut microbiome atlas model msp_0856, a genome-scale metabolic model of [Clostridium] sp. 28 17 & CAG:470 (metagenomic species pangenome msp_0856). It holds 409 reactions.

reaction | equation | compartment | EC | gene rule | PMID
rxn08890: murein D,D-carboxypeptidase (murein5px4p) (periplasm) | H2O + two disacharide linked murein units, pentapeptide crosslinked tetrapeptide (A2pm->D-ala) (middle of chain) <=> D-Alanine + two disacharide linked murein units, tetrapeptide corsslinked tetrapeptide (A2pm->D-ala) (middle of chain) | cytosol | 3.4.16.4 | - | -
rxn08891: murein D,D-carboxypeptidase (murein5px4px4p) (periplasm) | H2O + three disacharide linked murein units (pentapeptide crosslinked tetrapeptide (A2pm->D-ala) tetrapeptide corsslinked tetrapeptide (A2pm->D-ala)) (middle of chain) <=> D-Alanine + three disacharide linked murein units (tetrapeptide crosslinked tetrapeptide (A2pm->D-ala) & tetrapeptide corsslinked tetrapeptide (A2pm->D-ala)) (middle of chain) | cytosol | 3.4.16.4 | - | -
rxn08892: murein D,D-carboxypeptidase (murein5p5p) (periplasm) | H2O + two linked disacharide pentapeptide murein units (uncrosslinked, middle of chain) <=> D-Alanine + two linked disacharide pentapeptide and tetrapeptide murein units (uncrosslinked, middle of chain) | cytosol | 3.4.16.4 | - | -
rxn08893: murein D,D-carboxypeptidase (murein5p4p) (periplasm) | H2O + two linked disacharide pentapeptide and tetrapeptide murein units (uncrosslinked, middle of chain) <=> D-Alanine + two linked disacharide tetrapeptide murein units (uncrosslinked, middle of chain) | cytosol | 3.4.16.4 | - | -
rxn08894: murein D,D-carboxypeptidase (murein5p3p) (periplasm) | H2O + two linked disacharide pentapeptide and tripeptide murein units (uncrosslinked, middle of chain) <=> D-Alanine + two linked disacharide tetrapeptide and tripeptide murein units (uncrosslinked, middle of chain) | cytosol | 3.4.16.4 | - | -
rxn08927: murein L,D-carboxypeptidase (murein4p4p) (periplasm) | H2O + two linked disacharide tetrapeptide murein units (uncrosslinked, middle of chain) <=> D-Alanine + two linked disacharide tetrapeptide and tripeptide murein units (uncrosslinked, middle of chain) | cytosol | 3.4.17.13 | - | -
rxn08929: murein L,D-carboxypeptidase (murein4p3p) (periplasm) | H2O + two linked disacharide tetrapeptide and tripeptide murein units (uncrosslinked, middle of chain) <=> D-Alanine + two linked disacharide tripeptide murein units (uncrosslinked, middle of chain) | cytosol | 3.4.17.13 | - | -
rxn10191: D-alanine-poly(phosphoribitol) ligase | 45 ATP + 45 D-Alanine + Prenol-45n teichoic acid => 45 PPi + 45 AMP + Prenol-45n teichoic acid-alanine substituted | cytosol | 6.1.1.13 | - | -
rxn10196: Teichoic acid (D-alanine substituted) export | Prenol-45n teichoic acid-alanine substituted + Peptidoglycan polymer (n-1 subunits) => Undecaprenylphosphate + glycerol teichoic acid (n=45), linked, D-ala substituted | cytosol | 3.6.3.40 | - | -
rxn08897: murein D,D-endopeptidase (murein5px4p) (periplasm) | H2O + two disacharide linked murein units, pentapeptide crosslinked tetrapeptide (A2pm->D-ala) (middle of chain) <=> two linked disacharide pentapeptide and tetrapeptide murein units (uncrosslinked, middle of chain) | cytosol | - | - | -
rxn04943: L-iditol:NAD+ 2-oxidoreductase | NADH + H+ + L-Sorbose => NAD + L-Iditol | cytosol | 1.1.1.14 | - | -
rxn05050: 5'-ribonucleotide phosphohydrolase | H2O + 5'-Ribonucleotide => Phosphate + H+ + Ribonucleoside | cytosol | 3.1.3.5 | - | -
rxn05247: FACOAL140(ISO) | ATP + CoA + H+ + fa1 => PPi + AMP + fa1coa | cytosol | 6.2.1.3 | - | -
rxn05248: FACOAL150(anteiso) | ATP + CoA + H+ + fa4 => PPi + AMP + fa4coa | cytosol | 6.2.1.3 | - | -
rxn05249: FACOAL150(ISO) | ATP + CoA + H+ + fa3 => PPi + AMP + fa3coa | cytosol | 6.2.1.3 | - | -
rxn05250: FACOAL160(ISO) | ATP + CoA + H+ + fa6 => PPi + AMP + fa6coa | cytosol | 6.2.1.3 | - | -
rxn05251: FACOAL170(anteiso) | ATP + CoA + H+ + fa12 => PPi + AMP + fa12coa | cytosol | 6.2.1.3 | - | -
rxn05252: FACOAL170(ISO) | ATP + CoA + H+ + fa11 => PPi + AMP + fa11coa | cytosol | 6.2.1.3 | - | -
rxn05872: Secondary_alcohol:NAD+ oxidoreductase | NADH + H+ + Ketone => NAD + Secondary alcohol | cytosol | 1.1.1.1 | - | -
rxn05962: 2-Lysophosphatidylcholine acylhydrolase | 2 H2O + Lecithin => 2 Carboxylic acid + 2 H+ + Glycerophosphocholine | cytosol | 3.1.1.5 | - | -
rxn05994: acyl-[acyl-carrier-protein]:NAD+ oxidoreductase | NADH + H+ + trans-2,3-Dehydroacyl-[acyl-carrier protein] => NAD + Acyl-[acyl-carrier protein] | cytosol | 1.3.1.9 | - | -
rxn05995: Acyl-[acyl-carrier protein]:NADP+ oxidoreductase (A-specific) | NADPH + H+ + trans-2,3-Dehydroacyl-[acyl-carrier protein] => NADP + Acyl-[acyl-carrier protein] | cytosol | 1.3.1.10, 1.3.1.39 | - | -
rxn06108: NADH:ubiquinone oxidoreductase | NADH + H+ + Q => NAD + QH2 | cytosol | 1.6.5.3 | - | -
rxn06154: Haloacetate halidohydrolase | H2O + Haloacetate <=> H+ + Glycolate + Halide | cytosol | 3.8.1.3 | - | -
rxn06500: (S)-2-haloacid halidohydrolase | H2O + (S)-2-Haloacid <=> 2 H+ + Halide + (R)-2-Hydroxyacid | cytosol | 3.8.1.2, 3.8.1.10 | - | -
rxn06244: UDPgalactose:beta-D-galactosyl-1,4-N-acetyl-D-glucosaminide | UDP-galactose + beta-D-Galactosyl-1,4-N-acetyl-D-glucosaminyl-R <=> UDP + alpha-D-Galactosyl-1,3-beta-D-galactosyl-1,4-N-acetyl-D- glucosaminyl-R | cytosol | 2.4.1.87 | - | -
rxn06285 | S-Adenosyl-L-methionine + DNA adenine => S-Adenosyl-homocysteine + H+ + DNA 6-methylaminopurine | cytosol | 2.1.1.72 | - | -
rxn09557: uroporphyrinogen methyltransferase | 2 S-Adenosyl-L-methionine + UroporphyrinogenIII <=> 2 S-Adenosyl-homocysteine + 4 H+ + Sirohydrochlorin | cytosol | 2.1.1.107 | - | -
rxn12221: sirohydrochlorin ferrochelatase | Fe2+ + Sirohydrochlorin <=> 2 H+ + Siroheme | cytosol | - | - | -
rxn06298: tRNA-uridine uracilmutase | tRNA uridine => tRNA pseudouridine | cytosol | 5.4.99.12 | - | -
rxn06328: alpha-L-fucoside fucohydrolase | H2O + alpha-L-Fucoside => Alcohol + L-Fucose | cytosol | 3.2.1.51 | - | -
rxn06381: ADP-D-ribosyl-[dinitrogen reductase] ADPribosylhydrolase | H2O + ADP-D-ribosyl-[dinitrogen reductase] <=> ADP-D-ribose + [Dinitrogen reductase] | cytosol | 3.2.2.24 | - | -
rxn06394 | H2O + GM3 => Neu5Ac + LacCer | cytosol | 3.2.1.18 | - | -
rxn06485: tRNA-guanine:queuine tRNA-ribosyltransferase | Base Q + tRNA guanine => H+ + Guanine + tRNA queuine | cytosol | 2.4.2.29 | - | -
rxn06565: UDPglucose:poly(glycerol-phosphate) alpha-D-glucosyltransferase | UDP-glucose + (Glycerophosphate)n <=> UDP + alpha-D-Glucosylpoly(glycerol phosphate) | cytosol | 2.4.1.52 | - | -
rxn06584: S-(2-Hydroxyacyl)glutathione hydrolase | H2O + S-(2-Hydroxyacyl)glutathione => GSH + 2-Hydroxy carboxylate | cytosol | 3.1.2.6 | - | -
rxn08171: arsenate reductase | 2 GSH + 2 H+ + Arsenate <=> H2O + Oxidized glutathione + Arsenite | cytosol | 1.20.4.1 | - | -
rxn06624: Aminoacyl-tRNA aminoacylhydrolase | H2O + N-Substituted aminoacyl-tRNA => H+ + tRNA + N-Substituted amino acid | cytosol | 3.1.1.29 | - | -
rxn06641: 2'-Deoxyribonucleoside diphosphate:oxidized-thioredoxin | trdrd + Ribonucleoside diphosphate => H2O + 2'-Deoxyribonucleoside diphosphate + trdox | cytosol | 1.17.4.1 | - | -
rxn06648: 2'-Deoxyribonucleoside triphosphate:oxydized-thioredoxin | Ribonucleoside triphosphate + trdrd => H2O + 2'-Deoxyribonucleoside triphosphate + trdox | cytosol | 1.17.4.2 | - | -
rxn06709: UDP-N-acetyl-D-glucosamine:N-acetyl-D-glucosaminyl diphosphodolichol | UDP-N-acetylglucosamine + N-Acetyl-D-glucosaminyldiphosphodolichol <=> UDP + Chitobiosyldiphosphodolichol | cytosol | 2.4.1.141 | - | -
rxn06726: Biotin:apo-[acetyl-CoA:carbondioxide ligase (ADP-forming)] ligase | ATP + H+ + BIOT + Apo-[acetyl-CoA carboxylase] => PPi + AMP + Holo-[acetyl-CoA carboxylase] | cytosol | 6.3.4.15 | - | -
rxn06760 | H2O + GD1a => Neu5Ac + GM1 | cytosol | 3.2.1.18 | - | -
rxn06751: D-Galactosyl-N-acetyl-D-galactosaminyl-(N-acetylneuraminyl)-D- | H2O + GM1 => Galactose + GM2 | cytosol | 3.2.1.23 | - | -
rxn06752 | H2O + GM2 => Neu5Ac + GA2 | cytosol | 3.2.1.18 | - | -
rxn06768: Formate acetyltransferase-glycine | S-Adenosyl-L-methionine + Dihydroflavodoxin + [Formate C-acetyltransferase]-glycine <=> L-Methionine + 5'-Deoxyadenosine + Flavodoxin semiquinone + [Formate C-acetyltransferase]-glycin-2-yl radical | cytosol | 1.97.1.4 | - | -
rxn06823: Cyanoglycoside glucohydrolase | H2O + Cyanoglycoside => D-Glucose + Cyanohydrin | cytosol | 3.2.1.21 | - | -
rxn06889 | cis-3-Chloro-2-propene-1-ol => 2 H+ + cis-3-Chloroallyl aldehyde | cytosol | 1.1.1.1 | - | -
rxn06947: Formyl-L-methionyl peptide amidohydrolase | H2O + Formyl-L-methionyl peptide <=> Formate + H+ + Methionyl peptide | cytosol | 3.5.1.88 | - | -
rxn06958: rubredoxin:superoxide oxidoreductase | 2 H+ + O2- + Reduced rubredoxin <=> H2O2 + Oxidized rubredoxin | cytosol | 1.15.1.2 | - | -
rxn07056 | H2O + Amide => NH3 + Carboxylic acid | cytosol | 3.5.1.1, 3.5.1.2, 3.5.1.3, 3.5.1.4, 3.5.1.5, 3.5.1.6, 3.5.1.12, 3.5.1.19, 3.5.1.20, 3.5.1.29, 3.5.1.30, 3.5.1.35, 3.5.1.38, 3.5.1.42, 3.5.1.43, 3.5.1.44 | - | -
rxn07414: myo-inositol-hexakisphosphate 5-phosphohydrolase | H2O + Phytate => Phosphate + H+ + myo-Inositol 1,2,3,4,6-pentakisphosphate | cytosol | 3.1.3.62, 3.1.3.72 | - | -
rxn07415: myo-inositol-hexakisphosphate 5-phosphohydrolase | H2O + Phytate => Phosphate + H+ + myo-Inositol pentakisphosphate | cytosol | 3.1.3.62 | - | -
rxn07846 | 2 GTP <=> 2 PPi + cdiGMP | cytosol | 4.6.1.- | - | -
rxn07987: 3-oxoacyl-[acyl-carrier-protein] reductase (n-C12:1) | NADPH + H+ + 3-oxo-cis-dodec-5-enoyl-[acyl-carrier protein] => NADP + (R)-3-hydroxy-cis-dodec-5-enoyl-[acyl-carrier protein] | cytosol | 1.1.1.100 | - | -
rxn07989: 3-oxoacyl-[acyl-carrier-protein] reductase (n-C14:1) | NADPH + H+ + 3-oxo-cis-myristol-7-eoyl-[acyl-carrier protein] => NADP + (R)-3-hydroxy-cis-myristol-7-eoyl-[acyl-carrier protein] | cytosol | 1.1.1.100 | - | -
rxn07991: 3-oxoacyl-[acyl-carrier-protein] reductase (n-C16:1) | NADPH + H+ + 3-oxo-cis-palm-9-eoyl-[acyl-carrier protein] => NADP + (R)-3-hydroxy-cis-palm-9-eoyl-[acyl-carrier protein] | cytosol | 1.1.1.100 | - | -
rxn07992: 3-oxoacyl-[acyl-carrier-protein] reductase (n-C18:0) | NADPH + H+ + 3-Oxooctadecanoyl-[acyl-carrier protein] => NADP + R-3-Hydroxyoctadecanoyl-acyl-carrierprotein- | cytosol | 1.1.1.100 | - | -
rxn07993: 3-oxoacyl-[acyl-carrier-protein] reductase (n-C18:1) | NADPH + H+ + 3-oxo-cis-vacc-11-enoyl-[acyl-carrier protein] => NADP + (R)-3-hydroxy-cis-vacc-11-enoyl-[acyl-carrier protein] | cytosol | 1.1.1.100 | - | -
rxn07994: 3-oxoacyl-[acyl-carrier-protein] reductase (n-C4:0) | NADPH + H+ + Acetoacetyl-ACP => NADP + (R)-3-Hydroxyacyl-[acyl-carrier protein] | cytosol | 1.1.1.100 | - | -
rxn08025: Arbutin 6-phosphate glucohydrolase | H2O + Arbutin-6P => D-glucose-6-phosphate + Quinol | cytosol | 3.2.1.86 | - | -
rxn08294: diacylglycerol kinase (n-C12:0) | ATP + 1,2-Diacyl-sn-glycerol didodecanoyl => ADP + 1,2-didodecanoyl-sn-glycerol 3-phosphate | cytosol | 2.7.1.107 | - | -
rxn08295: diacylglycerol kinase (n-C14:0) | ATP + 1,2-Diacyl-sn-glycerol ditetradecanoyl => ADP + 1,2-ditetradecanoyl-sn-glycerol 3-phosphate | cytosol | 2.7.1.107 | - | -
rxn08296: diacylglycerol kinase (n-C14:1) | ATP + 1,2-Diacyl-sn-glycerol ditetradec-7-enoyl => ADP + 1,2-ditetradec-7-enoyl-sn-glycerol 3-phosphate | cytosol | 2.7.1.107 | - | -
rxn08297: diacylglycerol kinase (n-C16:0) | ATP + 1,2-Diacyl-sn-glycerol dihexadecanoyl => ADP + 1,2-dihexadecanoyl-sn-glycerol 3-phosphate | cytosol | 2.7.1.107 | - | -
rxn08298: diacylglycerol kinase (n-C16:1) | ATP + 1,2-Diacyl-sn-glycerol dihexadec-9-enoyl => ADP + 1,2-dihexadec-9-enoyl-sn-glycerol 3-phosphate | cytosol | 2.7.1.107 | - | -
rxn08299: diacylglycerol kinase (n-C18:0) | ATP + 1,2-Diacyl-sn-glycerol dioctadecanoyl => ADP + 1,2-dioctadecanoyl-sn-glycerol 3-phosphate | cytosol | 2.7.1.107 | - | -
rxn08300: diacylglycerol kinase (n-C18:1) | ATP + 1,2-Diacyl-sn-glycerol dioctadec-11-enoyl => ADP + 1,2-dioctadec-11-enoyl-sn-glycerol 3-phosphate | cytosol | 2.7.1.107 | - | -
rxn08386: enoyl-[acyl-carrier-protein] reductase (NADH) (n-C12:1) | NADH + H+ + trans-3-cis-5-dodecenoyl-[acyl-carrier protein] => NAD + cis-dodec-5-enoyl-[acyl-carrier protein] | cytosol | 1.3.1.9 | - | -
rxn08387: enoyl-[acyl-carrier-protein] reductase (NADPH) (n-C12:1) | NADPH + H+ + trans-3-cis-5-dodecenoyl-[acyl-carrier protein] => NADP + cis-dodec-5-enoyl-[acyl-carrier protein] | cytosol | 1.3.1.10 | - | -
rxn08390: enoyl-[acyl-carrier-protein] reductase (NADH) (n-C14:1) | NADH + H+ + trans-3-cis-7-myristoleoyl-[acyl-carrier protein] => NAD + Tetradecenoyl-ACP | cytosol | 1.3.1.9 | - | -
rxn08391: enoyl-[acyl-carrier-protein] reductase (NADPH) (n-C14:1) | NADPH + H+ + trans-3-cis-7-myristoleoyl-[acyl-carrier protein] => NADP + Tetradecenoyl-ACP | cytosol | 1.3.1.10 | - | -
rxn08394: enoyl-[acyl-carrier-protein] reductase (NADH) (n-C16:1) | NADH + H+ + trans-3-cis-9-palmitoleoyl-[acyl-carrier protein] => NAD + Hexadecenoyl-ACP | cytosol | 1.3.1.9 | - | -
rxn08395: enoyl-[acyl-carrier-protein] reductase (NADPH) (n-C16:1) | NADPH + H+ + trans-3-cis-9-palmitoleoyl-[acyl-carrier protein] => NADP + Hexadecenoyl-ACP | cytosol | 1.3.1.10 | - | -
rxn08396: enoyl-[acyl-carrier-protein] reductase (NADH) (n-C18:0) | NADH + H+ + trans-octadec-2-enoyl-[acyl-carrier protein] => NAD + Octadecanoyl-ACP | cytosol | 1.3.1.9 | - | -
rxn08397: enoyl-[acyl-carrier-protein] reductase (NADPH) (n-C18:0) | NADPH + H+ + trans-octadec-2-enoyl-[acyl-carrier protein] => NADP + Octadecanoyl-ACP | cytosol | 1.3.1.10 | - | -
rxn08398: enoyl-[acyl-carrier-protein] reductase (NADH) (n-C18:1) | NADH + H+ + trans-3-cis-11-vacceoyl-[acyl-carrier protein] => NAD + Octadecenoyl-ACP | cytosol | 1.3.1.9 | - | -
rxn08399: enoyl-[acyl-carrier-protein] reductase (NADPH) (n-C18:1) | NADPH + H+ + trans-3-cis-11-vacceoyl-[acyl-carrier protein] => NADP + Octadecenoyl-ACP | cytosol | 1.3.1.10 | - | -
rxn08448: fatty-acid-CoA ligase (decanoate transport via vectoral Co-A coupling) | ATP + CoA + H+ + Decanoate => PPi + AMP + Decanoyl-CoA | cytosol | 6.2.1.3 | - | -
rxn08456: fatty-acid-CoA ligase (hexanoate transport via vectoral Co-A coupling) | ATP + CoA + H+ + Hexanoate => PPi + AMP + Hexanoyl-CoA | cytosol | 6.2.1.3 | - | -
rxn08457: fatty-acid-CoA ligase (octanoate transport via vectoral Co-A coupling) | ATP + CoA + H+ + octanoate => PPi + AMP + Octanoyl-CoA | cytosol | 6.2.1.3 | - | -
rxn08668: Glycerophosphodiester phosphodiesterase (Glycerophosphoserine) | H2O + Glycerophosphoserine => L-Serine + Glycerol-3-phosphate | cytosol | 3.1.4.46 | - | -
rxn08713: heptosyltransferase IV (LPS core synthesis) | ADP-L-glycero-D-manno-heptose + glucosyl-glucosyl-galactosyl-glucosyl-inner core oligosaccharide lipid A <=> ADP + core oligosaccharide lipid A | cytosol | 2.4.1.56 | - | -
rxn08803: Lysophospholipase L1 (2-acylglycerophosphoethanolamine, n-C12:0) (periplasm) | H2O + 1-Acyl-sn-glycero-3-phosphoethanolamine dodecanoyl => H+ + Glycerophosphoethanolamine + ddca | cytosol | 3.1.1.5 | - | -
rxn08804: Lysophospholipase L1 (2-acylglycerophosphoethanolamine, n-C14:0) (periplasm) | H2O + 1-Acyl-sn-glycero-3-phosphoethanolamine tetradecanoyl => H+ + Glycerophosphoethanolamine + Myristic acid | cytosol | 3.1.1.5 | - | -
rxn08805: Lysophospholipase L1 (2-acylglycerophosphoethanolamine, n-C14:1) (periplasm) | H2O + 1-Acyl-sn-glycero-3-phosphoethanolamine tetradec-7-enoyl => H+ + Glycerophosphoethanolamine + tetradecenoate | cytosol | 3.1.1.5 | - | -
rxn08806: Lysophospholipase L1 (2-acylglycerophosphoethanolamine, n-C16:0) (periplasm) | H2O + 1-Acyl-sn-glycero-3-phosphoethanolamine hexadecanoyl => H+ + Palmitate + Glycerophosphoethanolamine | cytosol | 3.1.1.5 | - | -
rxn08807: Lysophospholipase L1 (2-acylglycerophosphoethanolamine, n-C16:1) (periplasm) | H2O + 1-Acyl-sn-glycero-3-phosphoethanolamine hexadec-9-enoyl => H+ + Glycerophosphoethanolamine + hexadecenoate | cytosol | 3.1.1.5 | - | -
rxn08808: Lysophospholipase L1 (2-acylglycerophosphoethanolamine, n-C18:0) (periplasm) | H2O + H+ + L-2-Lysophosphatidylethanolamine => Glycerophosphoethanolamine + ocdca | cytosol | 3.1.1.5 | - | -
rxn08809: Lysophospholipase L1 (2-acylglycerophosphoethanolamine, n-C18:1) (periplasm) | H2O + L-2-Lysophosphatidylethanolamine => H+ + Glycerophosphoethanolamine + octadecenoate | cytosol | 3.1.1.5 | - | -
rxn08810: Lysophospholipase L1 (2-acylglycerophosphoglycerol, n-C12:0) (periplasm) | H2O + 1-Acyl-sn-glycero-3-phosphoglycerol dodecanoyl => H+ + ddca + Glycerophosphoglycerol | cytosol | 3.1.1.5 | - | -
rxn08669: Glycerophosphodiester phosphodiesterase (Glycerophosphoglycerol) | H2O + Glycerophosphoglycerol => Glycerol-3-phosphate + Glycerol | cytosol | 3.1.4.46 | - | -
rxn08811: Lysophospholipase L1 (2-acylglycerophosphoglycerol, n-C14:0) (periplasm) | H2O + 1-Acyl-sn-glycero-3-phosphoglycerol tetradecanoyl => H+ + Glycerophosphoglycerol + Myristic acid | cytosol | 3.1.1.5 | - | -
rxn08812: Lysophospholipase L1 (2-acylglycerophosphoglycerol, n-C14:1) (periplasm) | H2O + 1-Acyl-sn-glycero-3-phosphoglycerol tetradec-7-enoyl => H+ + Glycerophosphoglycerol + tetradecenoate | cytosol | 3.1.1.5 | - | -
rxn08813: Lysophospholipase L1 (2-acylglycerophosphoglycerol, n-C16:0) (periplasm) | H2O + 1-Acyl-sn-glycero-3-phosphoglycerol hexadecanoyl => H+ + Palmitate + Glycerophosphoglycerol | cytosol | 3.1.1.5 | - | -
rxn08814: Lysophospholipase L1 (2-acylglycerophosphoglycerol, n-C16:1) (periplasm) | H2O + 1-Acyl-sn-glycero-3-phosphoglycerol hexadec-9-enoyl => H+ + Glycerophosphoglycerol + hexadecenoate | cytosol | 3.1.1.5 | - | -
rxn08815: Lysophospholipase L1 (2-acylglycerophosphoglycerol, n-C18:0) (periplasm) | H2O + 1-Acyl-sn-glycero-3-phosphoglycerol octadecanoyl => H+ + ocdca + Glycerophosphoglycerol | cytosol | 3.1.1.5 | - | -
rxn08816: Lysophospholipase L1 (2-acylglycerophosphoglycerol, n-C18:1) (periplasm) | H2O + 1-Acyl-sn-glycero-3-phosphoglycerol octadec-11-enoyl => H+ + Glycerophosphoglycerol + octadecenoate | cytosol | 3.1.1.5 | - | -
rxn08817: Lysophospholipase L2 (2-acylglycerophosphotidate, n-C12:0) | H2O + 2-dodecanoyl-sn-glycerol 3-phosphate => H+ + Glycerol-3-phosphate + ddca | cytosol | 3.1.1.5 | - | -
rxn08818: Lysophospholipase L2 (2-acylglycerophosphotidate, n-C14:0) | H2O + 2-tetradecanoyl-sn-glycerol 3-phosphate => H+ + Glycerol-3-phosphate + Myristic acid | cytosol | 3.1.1.5 | - | -
rxn08819: Lysophospholipase L2 (2-acylglycerophosphotidate, n-C14:1) | H2O + 2-tetradec-7-enoyl-sn-glycerol 3-phosphate => H+ + Glycerol-3-phosphate + tetradecenoate | cytosol | 3.1.1.5 | - | -
rxn08820: Lysophospholipase L2 (2-acylglycerophosphotidate, n-C16:0) | H2O + 2-hexadecanoyl-sn-glycerol 3-phosphate => H+ + Glycerol-3-phosphate + Palmitate | cytosol | 3.1.1.5 | - | -
rxn08821: Lysophospholipase L2 (2-acylglycerophosphotidate, n-C16:1) | H2O + 2-hexadec-9-enoyl-sn-glycerol 3-phosphate => H+ + Glycerol-3-phosphate + hexadecenoate | cytosol | 3.1.1.5 | - | -
rxn08822: Lysophospholipase L2 (2-acylglycerophosphotidate, n-C18:0) | H2O + 2-octadecanoyl-sn-glycerol 3-phosphate => H+ + Glycerol-3-phosphate + ocdca | cytosol | 3.1.1.5 | - | -
rxn08823: Lysophospholipase L2 (2-acylglycerophosphotidate, n-C18:1) | H2O + 2-octadec-11-enoyl-sn-glycerol 3-phosphate => H+ + Glycerol-3-phosphate + octadecenoate | cytosol | 3.1.1.5 | - | -
rxn08838: Lysophospholipase L2 (2-acylglycerophosphoethanolamine, n-C12:0) | H2O + 2-Acyl-sn-glycero-3-phosphoethanolamine dodecanoyl => H+ + Glycerophosphoethanolamine + ddca | cytosol | 3.1.1.5 | - | -
rxn08839: Lysophospholipase L2 (2-acylglycerophosphoethanolamine, n-C14:0) | H2O + 2-Acyl-sn-glycero-3-phosphoethanolamine tetradecanoyl => H+ + Glycerophosphoethanolamine + Myristic acid | cytosol | 3.1.1.5 | - | -
rxn08840: Lysophospholipase L2 (2-acylglycerophosphoethanolamine, n-C14:1) | H2O + 2-Acyl-sn-glycero-3-phosphoethanolamine tetradec-7-enoyl => H+ + Glycerophosphoethanolamine + tetradecenoate | cytosol | 3.1.1.5 | - | -
rxn08841: Lysophospholipase L2 (2-acylglycerophosphoethanolamine, n-C16:0) | H2O + 2-Acyl-sn-glycero-3-phosphoethanolamine (n-C16:0) => H+ + Palmitate + Glycerophosphoethanolamine | cytosol | 3.1.1.5 | - | -
rxn08842: Lysophospholipase L2 (2-acylglycerophosphoethanolamine, n-C16:1) | H2O + 2-Acyl-sn-glycero-3-phosphoethanolamine hexadec-9-enoyl => H+ + Glycerophosphoethanolamine + hexadecenoate | cytosol | 3.1.1.5 | - | -
rxn08843: Lysophospholipase L2 (2-acylglycerophosphoethanolamine, n-C18:0) | H2O + 2-Acyl-sn-glycero-3-phosphoethanolamine (n-C18:0) => H+ + Glycerophosphoethanolamine + ocdca | cytosol | 3.1.1.5 | - | -
rxn08844: Lysophospholipase L2 (2-acylglycerophosphoethanolamine, n-C18:1) | H2O + 2-Acyl-sn-glycero-3-phosphoethanolamine octadec-11-enoyl => H+ + Glycerophosphoethanolamine + octadecenoate | cytosol | 3.1.1.5 | - | -
rxn08845: Lysophospholipase L2 (2-acylglycerophosphoglycerol, n-C12:0) | H2O + 2-Acyl-sn-glycero-3-phosphoglycerol dodecanoyl => H+ + ddca + Glycerophosphoglycerol | cytosol | 3.1.1.5 | - | -
rxn08846: Lysophospholipase L2 (2-acylglycerophosphoglycerol, n-C14:0) | H2O + 2-Acyl-sn-glycero-3-phosphoglycerol tetradecanoyl => H+ + Glycerophosphoglycerol + Myristic acid | cytosol | 3.1.1.5 | - | -
rxn08847: Lysophospholipase L2 (2-acylglycerophosphoglycerol, n-C14:1) | H2O + 2-Acyl-sn-glycero-3-phosphoglycerol tetradec-7-enoyl => H+ + Glycerophosphoglycerol + tetradecenoate | cytosol | 3.1.1.5 | - | -
rxn08848: Lysophospholipase L2 (2-acylglycerophosphoglycerol, n-C16:0) | H2O + 2-Acyl-sn-glycero-3-phosphoglycerol hexadecanoyl => H+ + Palmitate + Glycerophosphoglycerol | cytosol | 3.1.1.5 | - | -
rxn08849: Lysophospholipase L2 (2-acylglycerophosphoglycerol, n-C16:1) | H2O + 2-Acyl-sn-glycero-3-phosphoglycerol hexadec-9-enoyl => H+ + Glycerophosphoglycerol + hexadecenoate | cytosol | 3.1.1.5 | - | -
rxn08850: Lysophospholipase L2 (2-acylglycerophosphoglycerol, n-C18:0) | H2O + 2-Acyl-sn-glycero-3-phosphoglycerol octadecanoyl => H+ + ocdca + Glycerophosphoglycerol | cytosol | 3.1.1.5 | - | -
rxn08851: Lysophospholipase L2 (2-acylglycerophosphoglycerol, n-C18:1) | H2O + 2-Acyl-sn-glycero-3-phosphoglycerol octadec-11-enoyl => H+ + Glycerophosphoglycerol + octadecenoate | cytosol | 3.1.1.5 | - | -
rxn08857: Lysyl-tRNA synthetase | ATP + L-Lysine + H+ + tRNA(Lys) => PPi + AMP + L-Lysine-tRNA (Lys) | cytosol | 6.1.1.6 | - | -
rxn08926: murein L,D-carboxypeptidase (murein5px4p) (periplasm) | H2O + two disacharide linked murein units, pentapeptide crosslinked tetrapeptide (A2pm->D-ala) (middle of chain) <=> Ala-Ala + two disacharide linked murein units, tripeptide crosslinked tetrapeptide (A2pm->D-ala) (middle of chain) | cytosol | 3.4.17.13 | - | -
rxn08928: murein L,D-carboxypeptidase (murein5p5p) (periplasm) | H2O + two linked disacharide pentapeptide murein units (uncrosslinked, middle of chain) <=> Ala-Ala + two linked disacharide pentapeptide and tripeptide murein units (uncrosslinked, middle of chain) | cytosol | 3.4.17.13 | - | -
rxn08930: murein L,D-carboxypeptidase (murein5px3p) (periplasm) | H2O + two disacharide linked murein units, pentapeptide corsslinked tripeptide (A2pm->A2pm) (middle of chain) <=> Ala-Ala + two disacharide linked murein units, tripeptide crosslinked tripeptide (A2pm->A2pm) (middle of chain) | cytosol | 3.4.17.13 | - | -
rxn09010: 5'-nucleotidase (dIMP) | H2O + dIMP => Phosphate + H+ + Deoxyinosine | cytosol | 3.1.3.5 | - | -
rxn09016: Nucleoside triphosphate tripolyhydrolase | H2O + GTP => H+ + Guanosine + Triphosphate | cytosol | 3.1.5.1 | - | -
rxn09341: UDP-N-acetyl-D-glucosamine pyrophosphohydrolase (periplasm) | H2O + UDP-N-acetylglucosamine => UMP + N-Acetyl-D-glucosamine1-phosphate | cytosol | 3.6.1.45 | - | -
rxn08038: N-acetyl-D-glucosamine 1-phosphatase (periplasm) | H2O + N-Acetyl-D-glucosamine1-phosphate => Phosphate + H+ + N-Acetyl-D-glucosamine | cytosol | 3.1.3.10 | - | -
rxn09348: UDPgalactose pyrophosphohydrolase | H2O + UDP-galactose => UMP + D-Galactose 1-phosphate | cytosol | 3.6.1.45 | - | -
rxn08571: D-galactose 1-phosphatase | H2O + D-Galactose 1-phosphate => Phosphate + H+ + Galactose | cytosol | 3.1.3.10 | - | -
rxn09355: UDP-D-glucuronate pyrophosphohydrolase (periplasm) | H2O + UDPglucuronate => UMP + D-Glucuronate 1-phosphate | cytosol | 3.6.1.45 | - | -
rxn09395: L-sorbitol dehydrogenase (L-sorbose-producing) | NADH + H+ + L-Sorbose => NAD + D-Gulitol | cytosol | 1.1.1.14 | - | -
rxn09399: 1,4-alpha-glucan branching enzyme | Amylose <=> Glycogen | cytosol | 2.4.1.18 | - | -
rxn05740: cpd00155 phosphorylase | Phosphate + H+ + Glycogen <=> Glucose-1-phosphate + glycogen(n-1) | cytosol | 2.4.1.1 | - | -
rxn10363: glycogen phosphorylase | Phosphate + H+ + branching glycogen <=> Glucose-1-phosphate + glycogen(n-1)branch | cytosol | 2.4.1.1 | - | -
rxn09398: glycogen synthase (UDPGlc) | UDP-glucose + glycogen(n-1) <=> UDP + Glycogen | cytosol | 2.4.1.11 | - | -
rxn08605: 1,4-alpha-glucan branching enzyme (glycogen -> bglycogen) | Glycogen <=> branching glycogen | cytosol | 2.4.1.18 | - | -
rxn09445: fatty-acid--CoA ligase (n-C26:0), peroxisomal | ATP + CoA + H+ + hexacosanoate => PPi + AMP + Hexacosanoyl-CoA | cytosol | 6.2.1.3 | - | -
rxn09446: fatty-acid--CoA ligase (n-C24:0), peroxisomal | ATP + CoA + H+ + tetracosanoate => PPi + AMP + Lignoceroyl-CoA | cytosol | 6.2.1.3 | - | -
rxn09454: fatty-acyl-ACP hydrolase | H2O + Octadecynoyl-ACP => H+ + ACP + octadecynoate | cytosol | 3.1.2.14 | - | -
rxn09447: fatty-acid--CoA ligase (octadecynoate) | ATP + CoA + H+ + octadecynoate => PPi + AMP + Octadecynoyl-CoA | cytosol | 6.2.1.3 | - | -
rxn09523: NADH dehydrogenase, mitochondrial | NADH + H+ + Ubiquinone-6 => NAD + Ubiquinol-6 | cytosol | 1.6.99.3 | - | -
rxn09633: 4-amino-5-hydroxymethyl-2-methylpyrimidine synthetase | AIR => Phosphate + Glycolaldehyde + Toxopyrimidine | cytosol | - | - | -
rxn09888: cytosine 5-methyltransferase | S-Adenosyl-L-methionine + Cytosine => S-Adenosyl-homocysteine + H+ + 5-Methylcytosine | cytosol | 2.1.1.37 | - | -
rxn09952: alpha-amylase | Starch <=> Dextrin | cytosol | 3.2.1.1 | - | -
rxn09988: alpha-N-arabinofuranosidase | 2 H2O + Arabinan <=> 3 L-Arabinose | cytosol | 3.2.1.55 | - | -
rxn09992: Salicin 6-phosphate glucohydrolase | H2O + Salicin-6P => D-glucose-6-phosphate + Saligenin | cytosol | 3.2.1.86 | - | -
rxn10019: fatty-acid--CoA ligase (Iso-C16:1) | ATP + CoA + Fatty acid (Iso-C16:1) => PPi + AMP + Iso-C16:1 CoA | cytosol | 6.2.1.3 | - | -
rxn10020: fatty-acid--CoA ligase (anteiso-C17:1) | ATP + CoA + Fatty acid (Anteiso-C17:1) => PPi + AMP + Anteiso-C17:1 CoA | cytosol | 6.2.1.3 | - | -
rxn10021: fatty-acid--CoA ligase (Iso-C17:1) | ATP + CoA + Fatty acid (Iso-C17:1) => PPi + AMP + Iso-C17:1 CoA | cytosol | 6.2.1.3 | - | -
rxn10054: dCMP deaminase (CMP) | H2O + CMP + H+ => NH3 + UMP | cytosol | 3.5.4.12 | - | -
rxn10060: NAD kinase (dTTP) | NAD + TTP => NADP + dTDP | cytosol | 2.7.1.23 | - | -
rxn10192: CDP-glycerol:poly(glycerophosphate) glycerophosphotransferase | 45 CDPglycerol + N-Acetyl-beta-D-mannosaminyl-1,4-N-acetyl-D- glucosaminyldiphosphoundecaprenol => 45 CMP + Prenol-45n teichoic acid | cytosol | 2.7.8.12 | - | -
rxn10193: Poly(glycerol-phosphate) alpha-glucosyltransferase | 45 UDP-glucose + Prenol-45n teichoic acid => 45 UDP + Prenol-45n teichoic acid-glucose substituted | cytosol | 2.4.1.52 | - | -
rxn10194: Teichoic acid (unsubstituted) export | Prenol-45n teichoic acid + Peptidoglycan polymer (n-1 subunits) => Undecaprenylphosphate + glycerol teichoic acid (n=45), linked, unsubstituted | cytosol | 3.6.3.40 | - | -
rxn10253: isoheptadecanoyl-Diacylglycerol kinase | ATP + 1,2-Diisoheptadecanoyl-sn-glycerol => ADP + 1,2-diisoheptadecanoyl-sn-glycerol 3-phosphate | cytosol | 2.7.1.107 | - | -
rxn10254: anteisoheptadecanoyl-Diacylglycerol kinase | ATP + 1,2-Dianteisoheptadecanoyl-sn-glycerol => ADP + 1,2-dianteisoheptadecanoyl-sn-glycerol 3-phosphate | cytosol | 2.7.1.107 | - | -
rxn10255: isotetradecanoyl-Diacylglycerol kinase | ATP + 1,2-Diisotetradecanoyl-sn-glycerol => ADP + 1,2-diisotetradecanoyl-sn-glycerol 3-phosphate | cytosol | 2.7.1.107 | - | -
rxn10256: isopentadecanoyl-Diacylglycerol kinase | ATP + 1,2-Diisopentadecanoyl-sn-glycerol => ADP + 1,2-diisopentadecanoyl-sn-glycerol 3-phosphate | cytosol | 2.7.1.107 | - | -
rxn10257: anteisopentadecanoyl-Diacylglycerol kinase | ATP + 1,2-Dianteisopentadecanoyl-sn-glycerol => ADP + 1,2-dianteisopentadecanoyl-sn-glycerol 3-phosphate | cytosol | 2.7.1.107 | - | -
rxn10258: isohexadecanoyl-Diacylglycerol kinase | ATP + 1,2-Diisohexadecanoyl-sn-glycerol => ADP + 1,2-diisohexadecanoyl-sn-glycerol 3-phosphate | cytosol | 2.7.1.107 | - | -
rxn10289: palmitoyl-lipoteichoic acid synthesis (n=24), linked, unsubstituted | 24 CDPglycerol + Diglucosyl-1,2 dipalmitoylglycerol => 24 CMP + Palmitoyllipoteichoic acid (n=24), linked, unsubstituted | cytosol | 2.7.8.12 | - | -
rxn10298: palmitoyl-lipoteichoic acid synthesis (n=24), linked, glucose substituted | 24 UDP-glucose + Palmitoyllipoteichoic acid (n=24), linked, unsubstituted => 24 UDP + Palmitoyllipoteichoic acid (n=24), linked, glucose substituted | cytosol | 2.4.1.52 | - | -
rxn10290: myristoyl-lipoteichoic acid synthesis (n=24), linked, unsubstituted | 24 CDPglycerol + Diglucosyl-1,2 dimyristoylglycerol => 24 CMP + Myristoyllipoteichoic acid (n=24), linked, unsubstituted | cytosol | 2.7.8.12 | - | -
rxn10299: myristoyl-lipoteichoic acid synthesis (n=24), linked, glucose substituted | 24 UDP-glucose + Myristoyllipoteichoic acid (n=24), linked, unsubstituted => 24 UDP + Myristoyllipoteichoic acid (n=24), linked, glucose substituted | cytosol | 2.4.1.52 | - | -
rxn10291: stearoyl-lipoteichoic acid synthesis (n=24), linked, unsubstituted | 24 CDPglycerol + Diglucosyl-1,2 distearoylglycerol => 24 CMP + Stearoyllipoteichoic acid (n=24), linked, unsubstituted | cytosol | 2.7.8.12 | - | -
rxn10300: stearoyl-lipoteichoic acid synthesis (n=24), linked, glucose substituted | 24 UDP-glucose + Stearoyllipoteichoic acid (n=24), linked, unsubstituted => 24 UDP + Stearoyllipoteichoic acid (n=24), linked, glucose substituted | cytosol | 2.4.1.52 | - | -
rxn10292: isoheptadecanoyl-lipoteichoic acid synthesis (n=24), linked, unsubstituted | 24 CDPglycerol + Diglucosyl-1,2 diisoheptadecanoylglycerol => 24 CMP + Isoheptadecanoyllipoteichoic acid (n=24), linked, unsubstituted | cytosol | 2.7.8.12 | - | -
rxn10301: isoheptadecanoyl-lipoteichoic acid synthesis (n=24), linked, glucose substituted | 24 UDP-glucose + Isoheptadecanoyllipoteichoic acid (n=24), linked, unsubstituted => 24 UDP + Isoheptadecanoyllipoteichoic acid (n=24), linked, glucose substituted | cytosol | 2.4.1.52 | - | -
rxn10293: anteisoheptadecanoyl-lipoteichoic acid synthesis (n=24), linked, unsubstituted | 24 CDPglycerol + Diglucosyl-1,2 dianteisoheptadecanoylglycerol => 24 CMP + Anteisoheptadecanoyllipoteichoic acid (n=24), linked, unsubstituted | cytosol | 2.7.8.12 | - | -
rxn10302: anteisoheptadecanoyl-lipoteichoic acid synthesis (n=24), linked, glucose substituted | 24 UDP-glucose + Anteisoheptadecanoyllipoteichoic acid (n=24), linked, unsubstituted => 24 UDP + Anteisoheptadecanoyllipoteichoic acid (n=24), linked, glucose substituted | cytosol | 2.4.1.52 | - | -
rxn10294: isotetradecanoyl-lipoteichoic acid synthesis (n=24), linked, unsubstituted | 24 CDPglycerol + Diglucosyl-1,2 diisotetradecanoylglycerol => 24 CMP + Isotetradecanoyllipoteichoic acid (n=24), linked, unsubstituted | cytosol | 2.7.8.12 | - | -
rxn10303: isotetradecanoyl-lipoteichoic acid synthesis (n=24), linked, glucose substituted | 24 UDP-glucose + Isotetradecanoyllipoteichoic acid (n=24), linked, unsubstituted => 24 UDP + Isotetradecanoyllipoteichoic acid (n=24), linked, glucose substituted | cytosol | 2.4.1.52 | - | -
rxn10295: isopentadecanoyl-lipoteichoic acid synthesis (n=24), linked, unsubstituted | 24 CDPglycerol + Diglucosyl-1,2 diisopentadecanoylglycerol => 24 CMP + Isopentadecanoyllipoteichoic acid (n=24), linked, unsubstituted | cytosol | 2.7.8.12 | - | -
rxn10304: isopentadecanoyl-lipoteichoic acid synthesis (n=24), linked, glucose substituted | 24 UDP-glucose + Isopentadecanoyllipoteichoic acid (n=24), linked, unsubstituted => 24 UDP + Isopentadecanoyllipoteichoic acid (n=24), linked, glucose substituted | cytosol | 2.4.1.52 | - | -
rxn10296: anteisopentadecanoyl-lipoteichoic acid synthesis (n=24), linked, unsubstituted | 24 CDPglycerol + Diglucosyl-1,2 dianteisopentadecanoylglycerol => 24 CMP + Anteisopentadecanoyllipoteichoic acid (n=24), linked, unsubstituted | cytosol | 2.7.8.12 | - | -
rxn10305: anteisopentadecanoyl-lipoteichoic acid synthesis (n=24), linked, glucose substituted | 24 UDP-glucose + Anteisopentadecanoyllipoteichoic acid (n=24), linked, unsubstituted => 24 UDP + Anteisopentadecanoyllipoteichoic acid (n=24), linked, glucose substituted | cytosol | 2.4.1.52 | - | -
rxn10297: isohexadecanoyl-lipoteichoic acid synthesis (n=24), linked, unsubstituted | 24 CDPglycerol + Diglucosyl-1,2 diisohexadecanoylglycerol => 24 CMP + Isohexadecanoyllipoteichoic acid (n=24), linked, unsubstituted | cytosol | 2.7.8.12 | - | -
rxn10306: isohexadecanoyl-lipoteichoic acid synthesis (n=24), linked, glucose substituted | 24 UDP-glucose + Isohexadecanoyllipoteichoic acid (n=24), linked, unsubstituted => 24 UDP + Isohexadecanoyllipoteichoic acid (n=24), linked, glucose substituted | cytosol | 2.4.1.52 | - | -
rxn10404: fatty-acid--CoA ligase (Iso-C14:0) | ATP + CoA + H+ + fa1 => PPi + AMP + Iso-C14:0 CoA | cytosol | 6.2.1.3 | - | -
rxn10405: fatty-acid--CoA ligase (anteiso-C15:0) | ATP + CoA + H+ + fa4 => PPi + AMP + Anteiso-C15:0 CoA | cytosol | 6.2.1.3 | - | -
rxn10406: fatty-acid--CoA ligase (Iso-C15:0) | ATP + CoA + H+ + fa3 => PPi + AMP + Iso-C15:0 CoA | cytosol | 6.2.1.3 | - | -
rxn10407: fatty-acid--CoA ligase (Iso-C16:0) | ATP + CoA + H+ + fa6 => PPi + AMP + Iso-C16:0 CoA | cytosol | 6.2.1.3 | - | -
rxn10408: fatty-acid--CoA ligase (anteiso-C17:0) | ATP + CoA + H+ + fa12 => PPi + AMP + Anteiso-C17:0 CoA | cytosol | 6.2.1.3 | - | -
rxn10409: fatty-acid--CoA ligase (Iso-C17:0) | ATP + CoA + H+ + fa11 => PPi + AMP + Iso-C17:0 CoA | cytosol | 6.2.1.3 | - | -
rxn11548: S-Adenosyl-L-methionine:tRNA (guanine-N1-)-methyltransferase | S-Adenosyl-L-methionine + tRNA guanine => S-Adenosyl-homocysteine + H+ + tRNA containing N1-methylguanine | cytosol | 2.1.1.31 | - | -
rxn11550: S-Adenosyl-L-methionine:tRNA (guanine-N7-)-methyltransferase | S-Adenosyl-L-methionine + tRNA guanine => S-Adenosyl-homocysteine + tRNA containing N7-methylguanine | cytosol | 2.1.1.33 | - | -
rxn11599 | H2O + Penicillin G => H+ + Benzylpenicilloic acid | cytosol | 3.5.2.6 | - | -
rxn12218: ferrochelatase | Fe2+ + Protoporphyrin <=> Heme + 2 H+ | cytosol | - | - | -
rxn12778: adenine phosphoribosyltransferase | PPi + AICAR <=> PRPP + C04051 | cytosol | 2.4.2.7 | - | -
rxn13420: 3-Hydroxybutyryl-CoA-hydratase | H2O + Crotonyl-CoA <=> 3-Hydroxybutyryl-CoA | cytosol | - | - | -
rxn13421: 3-Hydroxybutyryl-CoA-reductase | NAD + 3-Hydroxybutyryl-CoA <=> NADH + H+ + Acetoacetyl-CoA | cytosol | - | - | -
rxn13728: NADH dehydrogenase (methylmenaquinone7 & no proton) | NADH + H+ + methylmenaquinone 7 => NAD + methymenaquinol 7 | cytosol | 1.6.99.3 | - | -
rxn13936: Peptidoglycan subunit synthesis | 2 Undecaprenyl-diphospho-N-acetylmuramoyl--N-acetylglucosamine-L-ala-D-glu-meso-2-6-diaminopimeloyl-D-ala-D-ala => 2 H+ + 2 Bactoprenyl diphosphate + two linked disacharide pentapeptide murein units (uncrosslinked, middle of chain) | cytosol | - | - | -
rxn14132: [enzyme]-S-sulfanylcysteine:tRNA-uridine sulfurtransferase(ATP-hydrolysing) | ATP + tRNA uridine + C15812 <=> PPi + AMP + C15811 + tRNA containing s2U | cytosol | 2.8.1.4 | - | -
rxn03371: AMP,sulfite:(acceptor) oxidoreductase | AMP + Cytochrome c3+ + Selenite => 2 H+ + Cytochrome c2+ + Adenylylselenate | cytosol | 1.8.99.2 | - | -
rxn13994: AMP,sulfite:(acceptor) oxidoreductase | 2 Cytochrome c2+ + Adenylylselenate => AMP + 2 Cytochrome c3+ + Selenite | cytosol | 1.8.99.2 | - | -
rxn06181: ATP:[protein]-L-tyrosine O-phosphotransferase (receptor-type) | ATP + Protein tyrosine => ADP + Protein tyrosine phosphate | cytosol | 2.7.10.1, 2.7.10.2, 2.7.12.1, 2.7.12.2 | - | -
rxn06182: Protein-tyrosine-phosphate phosphohydrolase | H2O + Protein tyrosine phosphate => Phosphate + H+ + Protein tyrosine | cytosol | 3.1.3.48 | - | -
rxn06836: L-Alanyl-tRNA:UDP-N-acetylmuramoyl-L-alanyl-D-glutamyl-L-lysyl-D- | Undecaprenyl-diphospho-N-acetylmuramoyl-(N-acetylglucosamine)-L-alanyl-D-glutaminyl-L-lysyl-D-alanyl-D-alanine + 5 Glycyl-tRNA(Gly) => 5 H+ + Undecaprenyl-diphospho-N-acetylmuramoyl-(N-acetylglucosamine)-L- alanyl-D-glutaminyl-L-lysyl-(glycyl)5-D-alanyl-D-alanine + 5 tRNA(Gly) | cytosol | 2.3.2.10 | - | -
rxn06837: L-Alanyl-tRNA:UDP-N-acetylmuramoyl-L-alanyl-D-glutamyl-L-lysyl-D- | 4 H+ + Undecaprenyl-diphospho-N-acetylmuramoyl-(N-acetylglucosamine)-L- alanyl-D-isoglutaminyl-L-lysyl-(glycyl)5-D-alanyl-D-alanine + 5 tRNA(Gly) => Undecaprenyl-diphospho-N-acetylmuramoyl-(N-acetylglucosamine)-L-alanyl-D-isoglutaminyl-L-lysyl-D-alanyl-D-alanine + 5 Glycyl-tRNA(Gly) | cytosol | 2.3.2.10 | - | -
rxn06838: L-Alanyl-tRNA:UDP-N-acetylmuramoyl-L-alanyl-D-glutamyl-L-lysyl-D- | Undecaprenyl-diphospho-N-acetylmuramoyl-(N-acetylglucosamine)-L-alanyl-D-glutaminyl-meso-2,6-diaminopimeloyl-D-alanyl-D-alanine + 5 Glycyl-tRNA(Gly) => 5 H+ + Undecaprenyl-diphospho-N-acetylmuramoyl-(N-acetylglucosamine)-L- alanyl-D-glutaminyl-meso-2,6-diaminopimeloyl-(glycyl)5-D-alanyl-D- alanine + 5 tRNA(Gly) | cytosol | 2.3.2.10 | - | -